Novobiocin biosynthesis in Methylotenera sp. (strain 301)
Subsystem of Path2Models BMID000000141531, a genome-scale metabolic model of Methylotenera sp. (strain 301). It holds 2 reactions and 5 genes.
The model assigns no subsystems; reactions are grouped by the KEGG pathway of their KEGG reaction, so a group may be only a fragment of its pathway. Arrows are two-way because the pipeline did not curate directions.

- 2-oxoglutarate + L-tyrosine zwitterion <-> 3-(4-hydroxyphenyl)pyruvate + L-glutamate in the intracellular. L-tyrosine:2-oxoglutarate aminotransferase (EC 2.6.1.1, 2.6.1.5, 2.6.1.57, 2.6.1.9), encoded by M301_1439 or M301_0303 or M301_1189. KEGG R00734.
- prephenate + NAD(+) <-> NADH(2-) + CO(2) + 3-(4-hydroxyphenyl)pyruvate in the intracellular. Prephenate:NAD+ oxidoreductase(decarboxylating) (EC 1.3.1.12, 1.3.1.43, 1.3.1.52), encoded by M301_1611 or MetaCyc_GHRP_1652_MONOMER. KEGG R01728.